One subsystem of Path2Models BMID000000140592, a genome-scale metabolic model of Roseburia hominis (strain DSM 16839 / NCIMB 14029 / A2-183): 3 reactions and 5 genes.
The model assigns no subsystems; reactions are grouped by the KEGG pathway of their KEGG reaction, so a group may be only a fragment of its pathway. Arrows are two-way because the pipeline did not curate directions.

1. Digalactosylceramide galactohydrolase, EC 3.2.1.22
   H2O + lactosyl-N-acylsphingosine <=> D-galactosyl-N-acylsphingosine + D-galactopyranose  (intracellular)
   Genes: RHOM_RS06295 [RHOM_06425] or RHOM_RS11175 [RHOM_11480]

2. R06099, EC 3.2.1.23
   H2O + lactosyl-N-acylsphingosine <=> beta-D-glucosyl-(1<->1)-ceramide + D-galactopyranose  (intracellular)
   Genes: RHOM_RS06280 [RHOM_06410] or RHOM_RS10350 [RHOM_10625] or RHOM_RS10650 [RHOM_10950]

3. UDP-galactose:beta-D-glucosyl-(1<->1)-ceramide beta-1,4-galactosyltransferase, EC 2.4.1.274, 2.4.1.275
   H(+) + UDP + lactosyl-N-acylsphingosine <=> beta-D-glucosyl-(1<->1)-ceramide + UDP-alpha-D-galactose  (intracellular)
   Genes: RHOM_RS06280 [RHOM_06410] or RHOM_RS10350 [RHOM_10625] or RHOM_RS10650 [RHOM_10950]

Genes: RHOM_RS06295, RHOM_RS11175, RHOM_RS06280, RHOM_RS10350, RHOM_RS10650

Subsystem: Sphingolipid metabolism